purine deoxyribonucleosides degradation II in an organism or community that the file does not name
Subsystem of output_orthofinder_from_ec042 (PaulineGHG/aucomana), a genome-scale metabolic model of an organism or community that the file does not name. It holds 3 reactions and 2 genes.

1. adenosine deaminase (ADDALT-RXN)
   H+ + H2O + 2'-deoxyadenosine => ammonium + 2'-deoxyinosine  (cytosol)
   Genes: SF1648

2. purine nucleoside phosphorylase (DEOXYINOPHOSPHOR-RXN)
   2'-deoxyinosine + phosphate <=> hypoxanthine + 2-deoxy-α-D-ribose 1-phosphate  (cytosol)
   Genes: SF4416

3. purine nucleoside phosphorylase (DEOXYGUANPHOSPHOR-RXN)
   2'-deoxyguanosine + phosphate <=> guanine + 2-deoxy-α-D-ribose 1-phosphate  (cytosol)
   Genes: SF4416